# Cardiolipin Biosynthesis CL(22:5(4Z,7Z,10Z,13Z,16Z)/18:2(9Z,12Z)/22:5(7Z,10Z,13Z,16Z,19Z)/22:5(7Z,10Z,13Z,16Z,19Z)) (SMP0072368, PW073384)

Organism: Mus musculus
Category: Metabolic

## Description
Cardiolipin (CL) is an important component of the inner mitochondrial membrane where it constitutes about 20% of the total lipid composition. It is essential for the optimal function of numerous enzymes that are involved in mitochondrial energy metabolism (Wikipedia). Cardiolipin biosynthesis occurs mainly in the mitochondria, but there also exists an alternative synthesis route for CDP-diacylglycerol that takes place in the endoplasmic reticulum. This second route may supplement this pathway. All membrane-localized enzymes are coloured dark green in the image. First, dihydroxyacetone phosphate (or glycerone phosphate) from glycolysis is used by the cytosolic enzyme glycerol-3-phosphate dehydrogenase [NAD(+)] to synthesize sn-glycerol 3-phosphate. Second, the mitochondrial outer membrane enzyme glycerol-3-phosphate acyltransferase esterifies an acyl-group to the sn-1 position of sn-glycerol 3-phosphate to form 1-acyl-sn-glycerol 3-phosphate (lysophosphatidic acid or LPA). Third, the enzyme 1-acyl-sn-glycerol-3-phosphate acyltransferase converts LPA into phosphatidic acid (PA or 1,2-diacyl-sn-glycerol 3-phosphate) by esterifying an acyl-group to the sn-2 position of the glycerol backbone. PA is then transferred to the inner mitochondrial membrane to continue cardiolipin synthesis. Fourth, magnesium-dependent phosphatidate cytidylyltransferase catalyzes the conversion of PA into CDP-diacylglycerol. Fifth, CDP-diacylglycerol--glycerol-3-phosphate 3-phosphatidyltransferase synthesizes phosphatidylglycerophosphate (PGP). Sixth, phosphatidylglycerophosphatase and protein-tyrosine phosphatase dephosphorylates PGP to form phosphatidylglycerol (PG). Last, cardiolipin synthase catalyzes the synthesis of cardiolipin by transferring a phosphatidyl group from a second CDP-diacylglycerol to PG. It requires a divalent metal cation cofactor.

## Reactions
1. NADH + Dihydroxyacetone phosphate + Hydrogen Ion => NAD + Glycerol 3-phosphate; enzyme: Glycerol-3-phosphate dehydrogenase [NAD(+)], cytoplasmic (Gpd1)
2. Osbondoyl-CoA + Glycerol 3-phosphate => Coenzyme A + LPA(22:5(4Z,7Z,10Z,13Z,16Z)/0:0); enzyme: Glycerol-3-phosphate acyltransferase 1, mitochondrial (Gpam)
3. Linoleoyl-CoA + LPA(22:5(4Z,7Z,10Z,13Z,16Z)/0:0) => PA(22:5(4Z,7Z,10Z,13Z,16Z)/18:2(9Z,12Z)) + Coenzyme A; enzyme: 1-acyl-sn-glycerol-3-phosphate acyltransferase epsilon (Agpat5)
4. Transport: PA(22:5(4Z,7Z,10Z,13Z,16Z)/18:2(9Z,12Z)) [Mitochondrial Outer Membrane] => PA(22:5(4Z,7Z,10Z,13Z,16Z)/18:2(9Z,12Z)) [Mitochondrial Inner Membrane]
5. PA(22:5(4Z,7Z,10Z,13Z,16Z)/18:2(9Z,12Z)) + Cytidine triphosphate => CDP-DG(22:5(4Z,7Z,10Z,13Z,16Z)/18:2(9Z,12Z)) + Pyrophosphate; enzyme: Phosphatidate cytidylyltransferase 2 (Cds2); EC 2.7.7.41
6. CDP-DG(22:5(4Z,7Z,10Z,13Z,16Z)/18:2(9Z,12Z)) + Glycerol 3-phosphate => Cytidine monophosphate + PGP(22:5(4Z,7Z,10Z,13Z,16Z)/18:2(9Z,12Z)); enzyme: CDP-diacylglycerol--glycerol-3-phosphate 3-phosphatidyltransferase, mitochondrial (Pgs1); EC 2.7.8.5
7. Water + PGP(22:5(4Z,7Z,10Z,13Z,16Z)/18:2(9Z,12Z)) => PG(22:5(4Z,7Z,10Z,13Z,16Z)/18:2(9Z,12Z)) + Phosphate; enzyme: Phosphatidylglycerophosphatase and protein-tyrosine phosphatase 1 (Ptpmt1)
8. CDP-DG(22:5(7Z,10Z,13Z,16Z,19Z)/22:5(7Z,10Z,13Z,16Z,19Z)) + PG(22:5(4Z,7Z,10Z,13Z,16Z)/18:2(9Z,12Z)) => Cytidine monophosphate + CL(22:5(4Z,7Z,10Z,13Z,16Z)/18:2(9Z,12Z)/22:5(7Z,10Z,13Z,16Z,19Z)/22:5(7Z,10Z,13Z,16Z,19Z)); enzyme: Cardiolipin synthase (CMP-forming) (Crls1)

## Linked pathways
Glycolysis via Dihydroxyacetone phosphate

## Proteins
Glycerol-3-phosphate acyltransferase 1, mitochondrial (Gpam, Q61586); Phosphatidylglycerophosphatase and protein-tyrosine phosphatase 1 (Ptpmt1, Q66GT5); CDP-diacylglycerol--glycerol-3-phosphate 3-phosphatidyltransferase, mitochondrial (Pgs1, Q8BHF7); Phosphatidate cytidylyltransferase 2 (Cds2, Q99L43); 1-acyl-sn-glycerol-3-phosphate acyltransferase epsilon (Agpat5, Q9D1E8); Cardiolipin synthase (CMP-forming) (Crls1, Q80ZM8); Glycerol-3-phosphate dehydrogenase [NAD(+)], cytoplasmic (Gpd1, P13707)

## Metabolites
CDP-DG(22:5(4Z,7Z,10Z,13Z,16Z)/18:2(9Z,12Z)); CDP-DG(22:5(7Z,10Z,13Z,16Z,19Z)/22:5(7Z,10Z,13Z,16Z,19Z)); CL(22:5(4Z,7Z,10Z,13Z,16Z)/18:2(9Z,12Z)/22:5(7Z,10Z,13Z,16Z,19Z)/22:5(7Z,10Z,13Z,16Z,19Z)); Coenzyme A; Cytidine monophosphate; Cytidine triphosphate; Dihydroxyacetone phosphate; Glycerol 3-phosphate; Hydrogen Ion; LPA(22:5(4Z,7Z,10Z,13Z,16Z)/0:0); Linoleoyl-CoA; NAD; NADH; Osbondoyl-CoA; PA(22:5(4Z,7Z,10Z,13Z,16Z)/18:2(9Z,12Z)); PG(22:5(4Z,7Z,10Z,13Z,16Z)/18:2(9Z,12Z)); PGP(22:5(4Z,7Z,10Z,13Z,16Z)/18:2(9Z,12Z)); Phosphate; Pyrophosphate; Water